Biosynthesis of amino acids - Candidatus Walczuchella monophlebidarum
KEGG pathway elv01230
Organism: Candidatus Walczuchella monophlebidarum (Prokaryotes > Bacteria > Bacteroidota > Walczuchella)
Projected from a reference pathway through KEGG orthologs, so not all of it need apply to this organism.
Only part of this genome's gene assignments is listed here.
Class: Pathway map

## Threonine biosynthesis, aspartate => homoserine => threonine (module M00018, complete in this genome)
(1) L-Aspartate => 4-Phospho-L-aspartate. ATP + L-Aspartate <=> ADP + 4-Phospho-L-aspartate (R00480, EC 2.7.2.4). Catalysed by bifunctional aspartokinase / homoserine dehydrogenase 1: thrA (FNIIJ_118).
(2) 4-Phospho-L-aspartate => L-Aspartate 4-semialdehyde. L-Aspartate 4-semialdehyde + Orthophosphate + NADP+ <=> 4-Phospho-L-aspartate + NADPH + H+ (R02291, EC 1.2.1.11). Catalysed by aspartate-semialdehyde dehydrogenase: asd (FNIIJ_271).
(3) L-Aspartate 4-semialdehyde => L-Homoserine. L-Homoserine + NAD+ <=> L-Aspartate 4-semialdehyde + NADH + H+ (R01773, EC 1.1.1.3). Catalysed by bifunctional aspartokinase / homoserine dehydrogenase 1: thrA. Alternatively: L-Homoserine + NADP+ <=> L-Aspartate 4-semialdehyde + NADPH + H+ (R01775, EC 1.1.1.3). Catalysed by bifunctional aspartokinase / homoserine dehydrogenase 1: thrA.
(4) L-Homoserine => O-Phospho-L-homoserine. ATP + L-Homoserine <=> ADP + O-Phospho-L-homoserine (R01771, EC 2.7.1.39). Catalysed by homoserine kinase: thrB (FNIIJ_119).
(5) O-Phospho-L-homoserine => L-Threonine. O-Phospho-L-homoserine + H2O <=> L-Threonine + Orthophosphate (R01466, EC 4.2.3.1). Catalysed by threonine synthase: thrC (FNIIJ_120).

## Valine/isoleucine biosynthesis, pyruvate => valine / 2-oxobutanoate => isoleucine (module M00019, partly present)
(1) Pyruvate => (S)-2-Acetolactate. (S)-2-Acetolactate + CO2 <=> 2 Pyruvate (R00226, EC 2.2.1.6). Catalysed by acetolactate synthase I/II/III large subunit: ilvB (FNIIJ_146).
(2) (S)-2-Acetolactate <=> 3-Hydroxy-3-methyl-2-oxobutanoic acid (R05071, EC 1.1.1.86). Catalysed by ketol-acid reductoisomerase: ilvC (FNIIJ_144).
(3) 3-Hydroxy-3-methyl-2-oxobutanoic acid => (R)-2,3-Dihydroxy-3-methylbutanoate. (R)-2,3-Dihydroxy-3-methylbutanoate + NADP+ <=> 3-Hydroxy-3-methyl-2-oxobutanoic acid + NADPH + H+ (R04440, EC 1.1.1.86). Catalysed by ketol-acid reductoisomerase: ilvC.
* Alternative to steps 2-3: (S)-2-Acetolactate => (R)-2,3-Dihydroxy-3-methylbutanoate. (R)-2,3-Dihydroxy-3-methylbutanoate + NADP+ <=> (S)-2-Acetolactate + NADPH + H+ (R04439, EC 1.1.1.86). Catalysed by ketol-acid reductoisomerase: ilvC.
(4) (R)-2,3-Dihydroxy-3-methylbutanoate => 3-Methyl-2-oxobutanoic acid. (R)-2,3-Dihydroxy-3-methylbutanoate <=> 3-Methyl-2-oxobutanoic acid + H2O (R04441, EC 4.2.1.9). Catalysed by dihydroxy-acid dehydratase: ilvD (FNIIJ_147).
(5) 3-Methyl-2-oxobutanoic acid <=> L-Valine. Reaction R01214.
(6) New starting compound: 2-Oxobutanoate => (S)-2-Aceto-2-hydroxybutanoate. Pyruvate + 2-Oxobutanoate <=> (S)-2-Aceto-2-hydroxybutanoate + CO2 (R08648, EC 2.2.1.6). Catalysed by acetolactate synthase I/II/III large subunit: ilvB.
(7) (S)-2-Aceto-2-hydroxybutanoate <=> (R)-3-Hydroxy-3-methyl-2-oxopentanoate (R05069, EC 1.1.1.86). Catalysed by ketol-acid reductoisomerase: ilvC.
(8) (R)-3-Hydroxy-3-methyl-2-oxopentanoate => (R)-2,3-Dihydroxy-3-methylpentanoate. (R)-2,3-Dihydroxy-3-methylpentanoate + NADP+ <=> (R)-3-Hydroxy-3-methyl-2-oxopentanoate + NADPH + H+ (R05068, EC 1.1.1.86). Catalysed by ketol-acid reductoisomerase: ilvC.
(9) (R)-2,3-Dihydroxy-3-methylpentanoate => (S)-3-Methyl-2-oxopentanoic acid. (R)-2,3-Dihydroxy-3-methylpentanoate <=> (S)-3-Methyl-2-oxopentanoic acid + H2O (R05070, EC 4.2.1.9). Catalysed by dihydroxy-acid dehydratase: ilvD.
(10) (S)-3-Methyl-2-oxopentanoic acid <=> L-Isoleucine. Reaction R02199.

## Histidine biosynthesis, PRPP => histidine (module M00026, partly present)
(1) 5-Phospho-alpha-D-ribose 1-diphosphate => 1-(5-Phospho-D-ribosyl)-ATP. 1-(5-Phospho-D-ribosyl)-ATP + Diphosphate <=> ATP + 5-Phospho-alpha-D-ribose 1-diphosphate (R01071, EC 2.4.2.17). Catalysed by ATP phosphoribosyltransferase: hisG (FNIIJ_243).
(2) 1-(5-Phospho-D-ribosyl)-ATP => Phosphoribosyl-AMP. 1-(5-Phospho-D-ribosyl)-ATP + H2O <=> Phosphoribosyl-AMP + Diphosphate (R04035, EC 3.6.1.31). Catalysed by phosphoribosyl-AMP cyclohydrolase / phosphoribosyl-ATP pyrophosphohydrolase: hisIE (FNIIJ_248).
(3) Phosphoribosyl-AMP => 5-(5-Phospho-D-ribosylaminoformimino)-1-(5-phosphoribosyl)-imidazole-4-carboxamide. Phosphoribosyl-AMP + H2O <=> 5-(5-Phospho-D-ribosylaminoformimino)-1-(5-phosphoribosyl)-imidazole-4-carboxamide (R04037, EC 3.5.4.19). Catalysed by phosphoribosyl-AMP cyclohydrolase / phosphoribosyl-ATP pyrophosphohydrolase: hisIE.
(4) 5-(5-Phospho-D-ribosylaminoformimino)-1-(5-phosphoribosyl)-imidazole-4-carboxamide <=> N-(5'-Phospho-D-1'-ribulosylformimino)-5-amino-1-(5''-phospho-D-ribosyl)-4-imidazolecarboxamide (R04640, EC 5.3.1.16). Catalysed by phosphoribosylformimino-5-aminoimidazole carboxamide ribotide isomerase: hisA (FNIIJ_246).
(5) N-(5'-Phospho-D-1'-ribulosylformimino)-5-amino-1-(5''-phospho-D-ribosyl)-4-imidazolecarboxamide => D-erythro-1-(Imidazol-4-yl)glycerol 3-phosphate. N-(5'-Phospho-D-1'-ribulosylformimino)-5-amino-1-(5''-phospho-D-ribosyl)-4-imidazolecarboxamide + L-Glutamine <=> D-erythro-1-(Imidazol-4-yl)glycerol 3-phosphate + 1-(5'-Phosphoribosyl)-5-amino-4-imidazolecarboxamide + L-Glutamate (R04558, EC 4.3.2.10). Catalysed by imidazole glycerol-phosphate synthase subunit HisF: hisF (FNIIJ_247); imidazole glycerol-phosphate synthase subunit HisH: hisH (FNIIJ_245).
(6) D-erythro-1-(Imidazol-4-yl)glycerol 3-phosphate => 3-(Imidazol-4-yl)-2-oxopropyl phosphate. D-erythro-1-(Imidazol-4-yl)glycerol 3-phosphate <=> 3-(Imidazol-4-yl)-2-oxopropyl phosphate + H2O (R03457, EC 4.2.1.19). Catalysed by imidazoleglycerol-phosphate dehydratase / histidinol-phosphatase: hisB (FNIIJ_244).
(7) 3-(Imidazol-4-yl)-2-oxopropyl phosphate => L-Histidinol phosphate. Reaction R03243.
(8) L-Histidinol phosphate => L-Histidinol. L-Histidinol phosphate + H2O <=> L-Histidinol + Orthophosphate (R03013, EC 3.1.3.15). Catalysed by imidazoleglycerol-phosphate dehydratase / histidinol-phosphatase: hisB.
(9) L-Histidinol => L-Histidinal. Reaction R03012.
(10) L-Histidinal => L-Histidine. Reaction R01163.

## Lysine biosynthesis, succinyl-DAP pathway, aspartate => lysine (module M00016, partly present)
(1) L-Aspartate => 4-Phospho-L-aspartate. Reaction R00480 (thrA), as in step 1 of module M00018.
(2) 4-Phospho-L-aspartate => L-Aspartate 4-semialdehyde. Reaction R02291 (asd), as in step 2 of module M00018.
(3) L-Aspartate 4-semialdehyde => (2S,4S)-4-Hydroxy-2,3,4,5-tetrahydrodipicolinate. L-Aspartate 4-semialdehyde + Pyruvate <=> (2S,4S)-4-Hydroxy-2,3,4,5-tetrahydrodipicolinate + H2O (R10147, EC 4.3.3.7). Catalysed by 4-hydroxy-tetrahydrodipicolinate synthase: dapA (FNIIJ_132).
(4) (2S,4S)-4-Hydroxy-2,3,4,5-tetrahydrodipicolinate => 2,3,4,5-Tetrahydrodipicolinate. 2,3,4,5-Tetrahydrodipicolinate + NAD+ + H2O <=> (2S,4S)-4-Hydroxy-2,3,4,5-tetrahydrodipicolinate + NADH + H+ (R04198, EC 1.17.1.8). Catalysed by 4-hydroxy-tetrahydrodipicolinate reductase: dapB (FNIIJ_198). Alternatively: 2,3,4,5-Tetrahydrodipicolinate + NADP+ + H2O <=> (2S,4S)-4-Hydroxy-2,3,4,5-tetrahydrodipicolinate + NADPH + H+ (R04199, EC 1.17.1.8). Catalysed by 4-hydroxy-tetrahydrodipicolinate reductase: dapB.
(5) 2,3,4,5-Tetrahydrodipicolinate => N-Succinyl-2-L-amino-6-oxoheptanedioate. Succinyl-CoA + 2,3,4,5-Tetrahydrodipicolinate + H2O <=> CoA + N-Succinyl-2-L-amino-6-oxoheptanedioate (R04365, EC 2.3.1.117). Catalysed by 2,3,4,5-tetrahydropyridine-2,6-dicarboxylate N-succinyltransferase: dapD (FNIIJ_077).
(6) N-Succinyl-2-L-amino-6-oxoheptanedioate => N-Succinyl-LL-2,6-diaminoheptanedioate. Reaction R04475.
(7) N-Succinyl-LL-2,6-diaminoheptanedioate => LL-2,6-Diaminoheptanedioate. Reaction R02734.
(8) LL-2,6-Diaminoheptanedioate => meso-2,6-Diaminoheptanedioate. Reaction R02735.
(9) meso-2,6-Diaminoheptanedioate => L-Lysine. meso-2,6-Diaminoheptanedioate <=> L-Lysine + CO2 (R00451, EC 4.1.1.20). Catalysed by diaminopimelate decarboxylase: lysA (FNIIJ_139).

## Shikimate pathway, phosphoenolpyruvate + erythrose-4P => chorismate (module M00022, partly present)
(1) Phosphoenolpyruvate + D-Erythrose 4-phosphate => 2-Dehydro-3-deoxy-D-arabino-heptonate 7-phosphate. Reaction R01826.
(2) 2-Dehydro-3-deoxy-D-arabino-heptonate 7-phosphate => 3-Dehydroquinate. 2-Dehydro-3-deoxy-D-arabino-heptonate 7-phosphate <=> 3-Dehydroquinate + Orthophosphate (R03083, EC 4.2.3.4). Catalysed by 3-dehydroquinate synthase: aroB (FNIIJ_094).
(3) 3-Dehydroquinate => 3-Dehydroshikimate. 3-Dehydroquinate <=> 3-Dehydroshikimate + H2O (R03084, EC 4.2.1.10). Catalysed by 3-dehydroquinate dehydratase II: aroD (FNIIJ_297).
(4) 3-Dehydroshikimate => Shikimate. Reaction R02413.
(5) Shikimate => Shikimate 3-phosphate. ATP + Shikimate <=> ADP + Shikimate 3-phosphate (R02412, EC 2.7.1.71). Catalysed by shikimate kinase: aroK (FNIIJ_087).
(6) Shikimate 3-phosphate => 5-O-(1-Carboxyvinyl)-3-phosphoshikimate. Phosphoenolpyruvate + Shikimate 3-phosphate <=> Orthophosphate + 5-O-(1-Carboxyvinyl)-3-phosphoshikimate (R03460, EC 2.5.1.19). Catalysed by 3-phosphoshikimate 1-carboxyvinyltransferase: aroA (FNIIJ_237).
(7) 5-O-(1-Carboxyvinyl)-3-phosphoshikimate => Chorismate. 5-O-(1-Carboxyvinyl)-3-phosphoshikimate <=> Chorismate + Orthophosphate (R01714, EC 4.2.3.5). Catalysed by chorismate synthase: aroC (FNIIJ_096).

## Tryptophan biosynthesis, chorismate => tryptophan (module M00023, partly present)
(1) Chorismate => Anthranilate. Chorismate + Ammonia <=> Anthranilate + Pyruvate + H2O (R00985, EC 4.1.3.27). Catalysed by anthranilate synthase component I: trpE (FNIIJ_170); anthranilate synthase component II: trpG (FNIIJ_171). Alternatively: Chorismate + L-Glutamine <=> Anthranilate + Pyruvate + L-Glutamate (R00986, EC 4.1.3.27). Catalysed by anthranilate synthase component I: trpE; anthranilate synthase component II: trpG.
(2) Anthranilate => N-(5-Phospho-D-ribosyl)anthranilate. N-(5-Phospho-D-ribosyl)anthranilate + Diphosphate <=> Anthranilate + 5-Phospho-alpha-D-ribose 1-diphosphate (R01073, EC 2.4.2.18). Catalysed by anthranilate phosphoribosyltransferase: trpD (FNIIJ_172).
(3) N-(5-Phospho-D-ribosyl)anthranilate <=> 1-(2-Carboxyphenylamino)-1-deoxy-D-ribulose 5-phosphate (R03509, EC 5.3.1.24). Catalysed by phosphoribosylanthranilate isomerase: trpF (FNIIJ_174).
(4) 1-(2-Carboxyphenylamino)-1-deoxy-D-ribulose 5-phosphate => Indoleglycerol phosphate. Reaction R03508.
(5) Indoleglycerol phosphate => L-Tryptophan. L-Serine + Indoleglycerol phosphate <=> L-Tryptophan + D-Glyceraldehyde 3-phosphate + H2O (R02722, EC 4.2.1.20). Catalysed by tryptophan synthase alpha chain: trpA (FNIIJ_176); tryptophan synthase beta chain: trpB (FNIIJ_175).

## Isoleucine biosynthesis, pyruvate => 2-oxobutanoate (module M00535, partly present)
(1) Pyruvate => (R)-2-Methylmalate. Reaction R07399.
(2) (R)-2-Methylmalate => 2-Methylmaleate. (R)-2-Methylmalate <=> 2-Methylmaleate + H2O (R03896, EC 4.2.1.35). Catalysed by 3-isopropylmalate/(R)-2-methylmalate dehydratase large subunit: leuC (FNIIJ_292); 3-isopropylmalate/(R)-2-methylmalate dehydratase small subunit: leuD (FNIIJ_291).
(3) 2-Methylmaleate => D-erythro-3-Methylmalate. 2-Methylmaleate + H2O <=> D-erythro-3-Methylmalate (R03898, EC 4.2.1.35). Catalysed by 3-isopropylmalate/(R)-2-methylmalate dehydratase large subunit: leuC; 3-isopropylmalate/(R)-2-methylmalate dehydratase small subunit: leuD.
(4) D-erythro-3-Methylmalate => 2-Oxobutanoate. 2-Oxobutanoate + CO2 + NADH + H+ <=> D-erythro-3-Methylmalate + NAD+ (R00994, EC 1.1.1.85). Catalysed by 3-isopropylmalate dehydrogenase: leuB (FNIIJ_290).

## Arginine biosynthesis, ornithine => arginine (module M00844, partly present)
(1) Carbamoyl phosphate + L-Ornithine => L-Citrulline. Reaction R01398.
(2) L-Citrulline + L-Aspartate => N-(L-Arginino)succinate. ATP + L-Citrulline + L-Aspartate <=> AMP + Diphosphate + N-(L-Arginino)succinate (R01954, EC 6.3.4.5). Catalysed by argininosuccinate synthase: argGA (FNIIJ_110).
(3) N-(L-Arginino)succinate => L-Arginine + Fumarate. N-(L-Arginino)succinate <=> Fumarate + L-Arginine (R01086, EC 4.3.2.1). Catalysed by argininosuccinate lyase: argH (FNIIJ_149).

## Further reactions
* L-Homocysteine => L-Methionine. 5-Methyltetrahydropteroyltri-L-glutamate + L-Homocysteine <=> Tetrahydropteroyltri-L-glutamate + L-Methionine (R04405, EC 2.1.1.14). Catalysed by 5-methyltetrahydropteroyltriglutamate--homocysteine methyltransferase: metE (FNIIJ_125).
* N-Acetyl-L-glutamate => N-Acetyl-L-glutamate 5-phosphate. ATP + N-Acetyl-L-glutamate <=> ADP + N-Acetyl-L-glutamate 5-phosphate (R02649, EC 2.7.2.8). Catalysed by acetylglutamate kinase: argB (FNIIJ_116).
* N-Acetyl-L-glutamate 5-phosphate => N-Acetyl-L-glutamate 5-semialdehyde. N-Acetyl-L-glutamate 5-semialdehyde + Orthophosphate + NADP+ <=> N-Acetyl-L-glutamate 5-phosphate + NADPH + H+ (R03443, EC 1.2.1.38). Catalysed by N-acetyl-gamma-glutamyl-phosphate reductase: argC (FNIIJ_111).
* D-Fructose 6-phosphate <=> D-Fructose 1,6-bisphosphate. ATP + D-Fructose 6-phosphate <=> ADP + D-Fructose 1,6-bisphosphate (R00756, EC 2.7.1.11). Catalysed by 6-phosphofructokinase 1: pfkA (FNIIJ_104).
* Chorismate <=> Prephenate (R01715, EC 5.4.99.5). Catalysed by chorismate mutase: aroG_pheA (FNIIJ_238).
* D-Ribose 5-phosphate => 5-Phospho-alpha-D-ribose 1-diphosphate. ATP + D-Ribose 5-phosphate <=> AMP + 5-Phospho-alpha-D-ribose 1-diphosphate (R01049, EC 2.7.6.1). Catalysed by ribose-phosphate pyrophosphokinase: prs (FNIIJ_010).
* 3-Methyl-2-oxobutanoic acid => alpha-Isopropylmalate. alpha-Isopropylmalate + CoA <=> Acetyl-CoA + 3-Methyl-2-oxobutanoic acid + H2O (R01213, EC 2.3.3.13). Catalysed by 2-isopropylmalate synthase: leuA (FNIIJ_293).
* alpha-Isopropylmalate => (2R,3S)-3-Isopropylmalate. (2R,3S)-3-Isopropylmalate <=> alpha-Isopropylmalate (R10170, EC 4.2.1.33). Catalysed by 3-isopropylmalate/(R)-2-methylmalate dehydratase large subunit: leuC; 3-isopropylmalate/(R)-2-methylmalate dehydratase small subunit: leuD.
* (2R,3S)-3-Isopropylmalate => 4-Methyl-2-oxopentanoate. (2R,3S)-3-Isopropylmalate + NAD+ <=> 4-Methyl-2-oxopentanoate + CO2 + NADH + H+ (R10052, EC 1.1.1.85). Catalysed by 3-isopropylmalate dehydrogenase: leuB.

## Modules complete in this genome
* PRPP biosynthesis, ribose-5P => PRPP (M00005)
* Threonine biosynthesis, aspartate => homoserine => threonine (M00018)
* Leucine biosynthesis, 2-oxoisovalerate => 2-oxoisocaproate (M00432)
